One subsystem of blankName (JBiaggi/GECKO), a genome-scale metabolic model of Yarrowia lipolytica CLIB122: 22 reactions and 16 genes.

reaction | equation | compartment | EC | gene rule | PMID
ATP:D-glucosamine 6-phosphotransferase | ATP + D-glucosamine + 0.0137102 prot_Q6CDL9 -> H+_p+1 + ADP + alpha-D-glucosamine 6-phosphate | cytoplasm | - | YALI0B22924g | -
UDP-N-acetylglucosamine diphosphorylase | H+_p+1 + UTP + N-acetyl-alpha-D-glucosamine 1-phosphate + 0.761001 prot_Q6C776 -> diphosphate + UDP-N-acetyl-alpha-D-glucosamine | cytoplasm | - | YALI0E03146g | -
UDP-N-acetylglucosamine diphosphorylase (reversible) | diphosphate + UDP-N-acetyl-alpha-D-glucosamine + 0.955868 prot_Q6C776 -> H+_p+1 + UTP + N-acetyl-alpha-D-glucosamine 1-phosphate | cytoplasm | - | YALI0E03146g | -
N-acetylglucosamine-6-phosphate synthase (reversible) | H+_p+1 + CoA + N-acetyl-D-glucosamine 6-phosphate + 14.1654 prot_Q6C8F2 -> alpha-D-glucosamine 6-phosphate + acetyl-CoA | cytoplasm | - | YALI0D20152g | -
glucosamine-6-phosphate deaminase | H2O + alpha-D-glucosamine 6-phosphate + 0.834667 prot_standard -> D-fructose 6-phosphate + ammonium | cytoplasm | - | - | -
glutamine-fructose-6-phosphate transaminase | L-glutamine + D-fructose 6-phosphate + 0.60144 prot_Q6CDT1 -> L-glutamate + alpha-D-glucosamine 6-phosphate | cytoplasm | - | YALI0B21428g | -
N-acetylglucosamine-6-phosphate synthase | alpha-D-glucosamine 6-phosphate + acetyl-CoA + 0.138933 prot_Q6C8F2 -> H+_p+1 + CoA + N-acetyl-D-glucosamine 6-phosphate | cytoplasm | - | YALI0D20152g | -
phosphoacetylglucosamine mutase | N-acetyl-D-glucosamine 6-phosphate + 1.15451 prot_Q6C454 -> N-acetyl-alpha-D-glucosamine 1-phosphate | cytoplasm | - | YALI0E29579g | -
phosphoacetylglucosamine mutase (reversible) | N-acetyl-alpha-D-glucosamine 1-phosphate + 4.00237 prot_Q6C454 -> N-acetyl-D-glucosamine 6-phosphate | cytoplasm | - | YALI0E29579g | -
N-Acetyl-D-glucosamine-6-phosphate amidohydrolase | H2O + N-acetyl-D-glucosamine 6-phosphate + 5.45725 prot_F2Z672 -> acetate + alpha-D-glucosamine 6-phosphate | cytoplasm | - | YALI0B22308g | -
phosphoglucosamine mutase (reversible) | alpha-D-glucosamine 6-phosphate + 3.53421 prot_Q6C454 -> alpha-D-glucosamine 1-phosphate | cytoplasm | - | YALI0E29579g | -
phosphoglucosamine mutase | alpha-D-glucosamine 1-phosphate + 3.67551 prot_Q6C454 -> alpha-D-glucosamine 6-phosphate | cytoplasm | - | YALI0E29579g | -
N-Acetyl-D-glucosamine-6-phosphate amidohydrolase | H2O + N-acetyl-D-glucosamine 6-phosphate + 5.88202 prot_Q6C5S9 -> acetate + alpha-D-glucosamine 6-phosphate | cytoplasm | - | YALI0E15488g | -
N-Acetyl-D-glucosamine-6-phosphate amidohydrolase | H2O + N-acetyl-D-glucosamine 6-phosphate + 3.35212 prot_Q6C584 -> acetate + alpha-D-glucosamine 6-phosphate | cytoplasm | - | YALI0E20207g | -
chitin synthase | UDP-N-acetyl-alpha-D-glucosamine + 5.20386 prot_Q6CEE3 -> H+_p+1 + UDP + chitin_H2O(C8H13NO5)n | cytoplasm | - | YALI0B16324g | -
chitin deacetylase | H2O [cytoplasm] + chitin_H2O(C8H13NO5)n [cytoplasm] + 0.0918731 prot_Q6BZU4 [cytoplasm] -> H+_p+1 [cytoplasm] + acetate [cytoplasm] + chitosan_H2O(C6H12NO4)n [cell envelope] | several | - | YALI0F30833g | -
chitin synthase | UDP-N-acetyl-alpha-D-glucosamine + 13.8319 prot_Q6C7R6 -> H+_p+1 + UDP + chitin_H2O(C8H13NO5)n | cytoplasm | - | YALI0D25938g | -
chitin synthase | UDP-N-acetyl-alpha-D-glucosamine + 1.48777 prot_Q6CAF6 -> H+_p+1 + UDP + chitin_H2O(C8H13NO5)n | cytoplasm | - | YALI0D03179g | -
chitin synthase | UDP-N-acetyl-alpha-D-glucosamine + 1.52449 prot_Q6CAU0 -> H+_p+1 + UDP + chitin_H2O(C8H13NO5)n | cytoplasm | - | YALI0C24354g | -
chitin synthase | UDP-N-acetyl-alpha-D-glucosamine + 36.3523 prot_Q6C6D3 -> H+_p+1 + UDP + chitin_H2O(C8H13NO5)n | cytoplasm | - | YALI0E10417g | -
chitin synthase | UDP-N-acetyl-alpha-D-glucosamine + 25.9631 prot_Q6C504 -> H+_p+1 + UDP + chitin_H2O(C8H13NO5)n | cytoplasm | - | YALI0E22198g | -
chitin synthase | UDP-N-acetyl-alpha-D-glucosamine + 18.792 prot_Q6C012 -> H+_p+1 + UDP + chitin_H2O(C8H13NO5)n | cytoplasm | - | YALI0F28655g | -

Subsystem: Amino sugar and nucleotide sugar metabolism